Peptide metabolism in Homo sapiens
Subsystem of Generic genome-scale metabolic model of Homo sapiens (jyryu3161/troppo), a genome-scale metabolic model of Homo sapiens. It holds 242 reactions.

1. Metabolism (Formation/Degradation) of AlaArgCys (ALAARGCYSr)
   2 H2O + Alanyl-Arginyl-Cysteine <-> alanine + arginine + cysteine  (cytosol)

2. Metabolism (Formation/Degradation) of AlaArgGly (ALAARGGLYr)
   2 H2O + Alanyl-Arginyl-Glycine <-> alanine + arginine + glycine  (cytosol)

3. Metabolism (Formation/Degradation) of AlaAsnLeu (ALAASNLEUr)
   2 H2O + Alanyl-Asparaginyl-Leucine <-> alanine + asparagine + leucine  (cytosol)

4. Metabolism (Formation/Degradation) of AlaGlyLys (ALAGLYLYSr)
   2 H2O + Alanyl-Glycyl-Lysine <-> alanine + glycine + lysine  (cytosol)

5. Metabolism (Formation/Degradation) of AlaHisAla (ALAHISALAr)
   2 H2O + Alanyl-Histidyl-Alanine <-> 2 alanine + histidine  (cytosol)

6. Metabolism (Formation/Degradation) of AlaLysThr (ALALYSTHRr)
   2 H2O + Alanyl-Lysine-Threonine <-> alanine + lysine + threonine  (cytosol)

7. Metabolism (Formation/Degradation) of ArgAlaPhe (ARGALAPHEr)
   2 H2O + Arginyl-Alanine-Phenylalanine <-> alanine + arginine + phenylalanine  (cytosol)

8. Metabolism (Formation/Degradation) of ArgAlaThr (ARGALATHRr)
   2 H2O + Arginyl-Alanyl-Threonine <-> alanine + arginine + threonine  (cytosol)

9. Metabolism (Formation/Degradation) of AspAlaArg (ASPALAARGr)
   2 H2O + Asparaginyl-Alanyl-Arginine <-> alanine + arginine + aspartate  (cytosol)

10. Metabolism (Formation/Degradation) of GluTrpAla (GLUTRPALAr)
   2 H2O + Glutamyl-Tryptophanyl-Alanine <-> alanine + glutamate + tryptophan  (cytosol)

11. Metabolism (Formation/Degradation) of HisGlnAla (HISGLNALAr)
   2 H2O + Histidyl-Glutaminyl-Alanine <-> alanine + glutamine + histidine  (cytosol)

12. Metabolism (Formation/Degradation) of HisLysAla (HISLYSALAr)
   2 H2O + Histidyl-Lysyl-Alanine <-> alanine + histidine + lysine  (cytosol)

13. Metabolism (Formation/Degradation) of LeuAlaArg (LEUALAARGr)
   2 H2O + Leucyl-Alanyl-Arginine <-> alanine + arginine + leucine  (cytosol)

14. Metabolism (Formation/Degradation) of PheLysAla (PHELYSALAr)
   2 H2O + Phenylalanyl-Lysyl-Alanine <-> alanine + lysine + phenylalanine  (cytosol)

15. Metabolism (Formation/Degradation) of SerArgAla (SERARGALAr)
   2 H2O + Seryl-Arginyl-Alanine <-> alanine + arginine + serine  (cytosol)

16. Metabolism (Formation/Degradation) of TrpAlaPro (TRPALAPROr)
   2 H2O + Tryptophanyl-Alanyl-Proline <-> alanine + proline + tryptophan  (cytosol)

17. Metabolism (Formation/Degradation) of TrpArgAla (TRPARGALAr)
   2 H2O + Tryptophanyl-Arginyl-Alanine <-> alanine + arginine + tryptophan  (cytosol)

18. Metabolism (Formation/Degradation) of TyrAla (TYRALAr)
   H2O + Tyrosyl-Alanine <-> alanine + tyrosine  (cytosol)

19. Metabolism (Formation/Degradation) of TyrAlaPhe (TYRALAPHEr)
   2 H2O + Tyrosyl-Alaninyl-Phenylalanine <-> alanine + phenylalanine + tyrosine  (cytosol)

20. Metabolism (Formation/Degradation) of ArgLeuPhe (ARGLEUPHEr)
   2 H2O + Arginyl-Leucyl-Phenylalanine <-> arginine + leucine + phenylalanine  (cytosol)

21. Metabolism (Formation/Degradation) of ArgAlaAla (ARGALAALAr)
   arginine + D-Alanyl-D-Alanine <-> H2O + Arginyl-Alanyl-Alanine  (cytosol)

22. Metabolism (Formation/Degradation) of ArgArg (ARGARGr)
   H2O + Arginyl-Arginine <-> 2 arginine  (cytosol)

23. Metabolism (Formation/Degradation) of ArgArgLys (ARGARGLYSr)
   2 H2O + Arginyl-Arginyl-Lysine <-> 2 arginine + lysine  (cytosol)

24. Metabolism (Formation/Degradation) of ArgArgMet (ARGARGMETr)
   2 H2O + Arginyl-Arginyl-Metheonine <-> 2 arginine + methionine  (cytosol)

25. Metabolism (Formation/Degradation) of ArgCysGly (ARGCYSGLYr)
   2 H2O + Arginyl-Cystinyl-Glycine <-> arginine + cysteine + glycine  (cytosol)

26. Metabolism (Formation/Degradation) of ArgCysSer (ARGCYSSERr)
   2 H2O + Arginyl-Cystinyl-Serine <-> arginine + cysteine + serine  (cytosol)

27. Metabolism (Formation/Degradation) of ArgGluGlu (ARGGLUGLUr)
   2 H2O + Arginyl-Glutamyl-Glutamate <-> arginine + 2 glutamate  (cytosol)

28. Metabolism (Formation/Degradation) of ArgGluPro (ARGGLUPROr)
   2 H2O + Arginyl-Glutamyl-Proline <-> arginine + glutamate + proline  (cytosol)

29. Metabolism (Formation/Degradation) of ArgGlyGly (ARGGLYGLYr)
   arginine + Glycyl-Glycine <-> H2O + Arginyl-Glycyl-Glycine  (cytosol)

30. Metabolism (Formation/Degradation) of ArgHisThr (ARGHISTHRr)
   2 H2O + Arginyl-Histidyl-Threonine <-> arginine + histidine + threonine  (cytosol)

31. Metabolism (Formation/Degradation) of ArgLysAsp (ARGLYSASPr)
   2 H2O + Arginyl-Lysyl-Aspartate <-> arginine + aspartate + lysine  (cytosol)

32. Metabolism (Formation/Degradation) of ArgPheArg (ARGPHEARGr)
   2 H2O + Arginyl-Phenylalanine-Arginine <-> 2 arginine + phenylalanine  (cytosol)

33. Metabolism (Formation/Degradation) of ArgProMet (ARGPROMETr)
   2 H2O + Arginyl-Prolyl-Methionine <-> arginine + methionine + proline  (cytosol)

34. Metabolism (Formation/Degradation) of ArgProThr (ARGPROTHRr)
   2 H2O + Arginyl-Prolyl-Threonine <-> arginine + proline + threonine  (cytosol)

35. Metabolism (Formation/Degradation) of ArgSerSer (ARGSERSERr)
   2 H2O + Arginyl-Seryl-Serine <-> arginine + 2 serine  (cytosol)

36. Metabolism (Formation/Degradation) of ArgtyrVal (ARGTYRVALr)
   2 H2O + Argtyrval <-> arginine + tyrosine + valine  (cytosol)

37. Metabolism (Formation/Degradation) of ArgValCys (ARGVALCYSr)
   2 H2O + Arginyl-Valyl-Cysteine <-> arginine + cysteine + valine  (cytosol)

38. Metabolism (Formation/Degradation) of ArgValTrp (ARGVALTRPr)
   2 H2O + Arginyl-Valyl-Tryptophan <-> arginine + tryptophan + valine  (cytosol)

39. Metabolism (Formation/Degradation) of AsnAsnArg (ASNASNARGr)
   2 H2O + Asparaginyl-Asparaginyl-Arginine <-> arginine + 2 asparagine  (cytosol)

40. Metabolism (Formation/Degradation) of GluArgLeu (GLUARGLEUr)
   2 H2O + Glutaminyl-Arginyl-Leucine <-> arginine + glutamate + leucine  (cytosol)

41. Metabolism (Formation/Degradation) of HisArgCys (HISARGCYSr)
   2 H2O + Histidyl-Arginyl-Cysteine <-> arginine + cysteine + histidine  (cytosol)

42. Metabolism (Formation/Degradation) of HisArgSer (HISARGSERr)
   2 H2O + Histidyl-Arginyl-Serine <-> arginine + histidine + serine  (cytosol)

43. Metabolism (Formation/Degradation) of HisPheArg (HISPHEARGr)
   2 H2O + Histidyl-Phenylalanyl-Arginine <-> arginine + histidine + phenylalanine  (cytosol)

44. Metabolism (Formation/Degradation) of IleArgIle (ILEARGILEr)
   2 H2O + Isoleucyl-Arginyl-Isoleucine <-> arginine + 2 isoleucine  (cytosol)

45. Metabolism (Formation/Degradation) of IleGlyArg (ILEGLYARGr)
   2 H2O + Isolecyl-Glycyl-Arginine <-> arginine + glycine + isoleucine  (cytosol)

46. Metabolism (Formation/Degradation) of IleSerArg (ILESERARGr)
   2 H2O + Isolecyl-Seryl-Arginine <-> arginine + isoleucine + serine  (cytosol)

47. Metabolism (Formation/Degradation) of LeuProArg (LEUPROARGr)
   2 H2O + Leucyl-Prolyl-Arginine <-> arginine + leucine + proline  (cytosol)

48. Metabolism (Formation/Degradation) of LeuTrpArg (LEUTRPARGr)
   2 H2O + Leucyl-Tryptophanyl-Arginine <-> arginine + leucine + tryptophan  (cytosol)

49. Metabolism (Formation/Degradation) of LysArgLeu (LYSARGLEUr)
   H+ + 2 H2O + Lysyl-Arginyl-Leucine <-> arginine + leucine + lysine  (cytosol)

50. Metabolism (Formation/Degradation) of LysTrpArg (LYSTRPARGr)
   2 H2O + Lysyl-Tryptophanyl-Arginine <-> arginine + lysine + tryptophan  (cytosol)

51. Metabolism (Formation/Degradation) of MetArgLeu (METARGLEUr)
   2 H2O + Methionyl-Arginyl-Leucine <-> arginine + leucine + methionine  (cytosol)

52. Metabolism (Formation/Degradation) of MetGlyArg (METGLYARGr)
   2 H2O + Methionyl-Glycyl-Arginine <-> arginine + glycine + methionine  (cytosol)

53. Metabolism (Formation/Degradation) of MetPheArg (METPHEARGr)
   2 H2O + Methionyl-Phenylalanyl-Arginine <-> arginine + methionine + phenylalanine  (cytosol)

54. Metabolism (Formation/Degradation) of PheProArg (PHEPROARGr)
   2 H2O + Phenylalanyl-Prolyl-Arginine <-> arginine + phenylalanine + proline  (cytosol)

55. Metabolism (Formation/Degradation) of ProArgAsp (PROARGASPr)
   2 H2O + Prolyl-Arginyl-Aspartate <-> arginine + aspartate + proline  (cytosol)

56. Metabolism (Formation/Degradation) of ProArgCys (PROARGCYSr)
   2 H2O + Prolyl-Arginyl-Cysteine <-> arginine + cysteine + proline  (cytosol)

57. Metabolism (Formation/Degradation) of ProLeuArg (PROLEUARGr)
   2 H2O + Prolyl-Leucyl-Arginine <-> arginine + leucine + proline  (cytosol)

58. Metabolism (Formation/Degradation) of ProProArg (PROPROARGr)
   2 H2O + Prolyl-Prolyl-Arginine <-> arginine + 2 proline  (cytosol)

59. Metabolism (Formation/Degradation) of SerArgTrp (SERARGTRPr)
   2 H2O + Seryl-Arginyl-Tryptophan <-> arginine + serine + tryptophan  (cytosol)

60. Metabolism (Formation/Degradation) of SerCysArg (SERCYSARGr)
   2 H2O + Seryl-Cysteinyl-Arginine <-> arginine + cysteine + serine  (cytosol)

61. Metabolism (Formation/Degradation) of ThrArgtyr (THRARGTYRr)
   2 H2O + Threonyl-Arginyl-Tyrosine <-> arginine + threonine + tyrosine  (cytosol)

62. Metabolism (Formation/Degradation) of ThrIleArg (THRILEARGr)
   2 H2O + Threonyl-Isoleucyl-Arginine <-> arginine + isoleucine + threonine  (cytosol)

63. Metabolism (Formation/Degradation) of ThrMetArg (THRMETARGr)
   2 H2O + Threonyl-Methionyl-Arginine <-> arginine + methionine + threonine  (cytosol)

64. Metabolism (Formation/Degradation) of ThrPheArg (THRPHEARGr)
   2 H2O + Threonyl-Phenylalanyl-Arginine <-> arginine + phenylalanine + threonine  (cytosol)

65. Metabolism (Formation/Degradation) of ThrSerArg (THRSERARGr)
   2 H2O + Threonyl-Seryl-Arginine <-> arginine + serine + threonine  (cytosol)

66. Metabolism (Formation/Degradation) of ThrThrArg (THRTHRARGr)
   2 H2O + Threonyl-Threonyl-Arginine <-> arginine + 2 threonine  (cytosol)

67. Metabolism (Formation/Degradation) of TrpMetArg (TRPMETARGr)
   2 H2O + Tryptophanyl-Methionyl-Arginine <-> arginine + methionine + tryptophan  (cytosol)

68. Metabolism (Formation/Degradation) of TyrArgGlu (TYRARGGLUr)
   2 H2O + Tyrosyl-Arginyl-Glutamate <-> arginine + glutamate + tyrosine  (cytosol)

69. Metabolism (Formation/Degradation) of TyrArgSer (TYRARGSERr)
   2 H2O + Tyrosyl-Arginyl-Serine <-> arginine + serine + tyrosine  (cytosol)

70. Metabolism (Formation/Degradation) of TyrAspArg (TYRASPARGr)
   2 H2O + Tyrosyl-Aspartyl-Arginine <-> arginine + aspartate + tyrosine  (cytosol)

71. Metabolism (Formation/Degradation) of TyrLeuArg (TYRLEUARGr)
   2 H2O + Tyrosyl-Leucyl-Arginine <-> arginine + leucine + tyrosine  (cytosol)

72. Metabolism (Formation/Degradation) of ValArgGly (VALARGGLYr)
   2 H2O + Valyl-Arginyl-Glycine <-> arginine + glycine + valine  (cytosol)

73. Metabolism (Formation/Degradation) of ValPheArg (VALPHEARGr)
   2 H2O + Valyl-Phenylalanyl-Arginine <-> arginine + phenylalanine + valine  (cytosol)

74. Metabolism (Formation/Degradation) of ValSerArg (VALSERARGr)
   2 H2O + Valyl-Seryl-Arginine <-> arginine + serine + valine  (cytosol)

75. Metabolism (Formation/Degradation) of CysSerMet (CYSSERMETr)
   2 H2O + Cystyl-Seryl-Methionine <-> cysteine + methionine + serine  (cytosol)

76. Metabolism (Formation/Degradation) of AsnCysCys (ASNCYSCYSr)
   2 H2O + Asparaginyl-Cysteinyl-Cysteine <-> asparagine + 2 cysteine  (cytosol)

77. Metabolism (Formation/Degradation) of AsnMetPro (ASNMETPROr)
   2 H2O + Asparaginyl-Methionyl-Proline <-> asparagine + methionine + proline  (cytosol)

78. Metabolism (Formation/Degradation) of AsnPheAsp (ASNPHEASPr)
   2 H2O + Asparaginyl-Phenylalanyl-Aspartate <-> asparagine + aspartate + phenylalanine  (cytosol)

79. Metabolism (Formation/Degradation) of AsnPheCys (ASNPHECYSr)
   2 H2O + Asparaginyl-Phenylalanyl-Cysteine <-> asparagine + cysteine + phenylalanine  (cytosol)

80. Metabolism (Formation/Degradation) of AsntyrGly (ASNTYRGLYr)
   2 H2O + Asparaginyl-Tyrosyl-Glycine <-> asparagine + glycine + tyrosine  (cytosol)

81. Metabolism (Formation/Degradation) of AsntyrPhe (ASNTYRPHEr)
   2 H2O + Asparaginyl-Tyrosyl-Phenylalanine <-> asparagine + phenylalanine + tyrosine  (cytosol)

82. Metabolism (Formation/Degradation) of AsntyrThr (ASNTYRTHRr)
   2 H2O + Asparaginyl-Tyrosyl-Threonine <-> asparagine + threonine + tyrosine  (cytosol)

83. Metabolism (Formation/Degradation) of AspAsnGlu (ASPASNGLUr)
   2 H2O + Aspartyl-Asparaginyl-Glutamate <-> asparagine + aspartate + glutamate  (cytosol)

84. Metabolism (Formation/Degradation) of AspValAsn (ASPVALASNr)
   2 H2O + Aspartyl-Valyl-Asparagine <-> asparagine + aspartate + valine  (cytosol)

85. Metabolism (Formation/Degradation) of CysAsnMet (CYSASNMETr)
   2 H2O + Cystyl-Asparaginyl-Methionine <-> asparagine + cysteine + methionine  (cytosol)

86. Metabolism (Formation/Degradation) of CystyrAsn (CYSTYRASNr)
   2 H2O + Cystyl-Tyrosyl-Asparagine <-> asparagine + cysteine + tyrosine  (cytosol)

87. Metabolism (Formation/Degradation) of GlnAsnGln (GLNASNGLNr)
   2 H2O + Glutaminyl-Asparaginyl-Glutamine <-> asparagine + 2 glutamine  (cytosol)

88. Metabolism (Formation/Degradation) of GluAsnLeu (GLUASNLEUr)
   2 H2O + Glutaminyl-Asparaginyl-Leucine <-> asparagine + glutamate + leucine  (cytosol)

89. Metabolism (Formation/Degradation) of GlyHisAsn (GLYHISASNr)
   2 H2O + Glycyl-Histidyl-Asparagine <-> asparagine + glycine + histidine  (cytosol)

90. Metabolism (Formation/Degradation) of IleAsnHis (ILEASNHISr)
   2 H2O + Isoleucyl-Asparaginyl-Histidine <-> asparagine + histidine + isoleucine  (cytosol)

91. Metabolism (Formation/Degradation) of LeuAsnAsp (LEUASNASPr)
   2 H2O + Leucyl-Asparaginyl-Aspartate <-> asparagine + aspartate + leucine  (cytosol)

92. Metabolism (Formation/Degradation) of MetAsntyr (METASNTYRr)
   2 H2O + Methionyl-Asparaginyl-Tyrosine <-> asparagine + methionine + tyrosine  (cytosol)

93. Metabolism (Formation/Degradation) of PheAsnMet (PHEASNMETr)
   2 H2O + Phenylalanyl-Asparaginyl-Methionine <-> asparagine + methionine + phenylalanine  (cytosol)

94. Metabolism (Formation/Degradation) of PhePheAsn (PHEPHEASNr)
   2 H2O + Phenylalanyl-Phenylalaninyl-Asparagine <-> asparagine + 2 phenylalanine  (cytosol)

95. Metabolism (Formation/Degradation) of ProAsnCys (PROASNCYSr)
   2 H2O + Prolyl-Asparaginyl-Cysteine <-> asparagine + cysteine + proline  (cytosol)

96. Metabolism (Formation/Degradation) of ThrAsntyr (THRASNTYRr)
   2 H2O + Threonyl-Asparaginyl-Tyrosine <-> asparagine + threonine + tyrosine  (cytosol)

97. Metabolism (Formation/Degradation) of ValHisAsn (VALHISASNr)
   2 H2O + Valyl-Histidyl-Asparagine <-> asparagine + histidine + valine  (cytosol)

98. Metabolism (Formation/Degradation) of AspHisCys (ASPHISCYSr)
   2 H2O + Aspartyl-Histidyl-Cysteine <-> aspartate + cysteine + histidine  (cytosol)

99. Metabolism (Formation/Degradation) of AspGlu (ASPGLUr)
   H2O + Aspartyl-Glutamate <-> aspartate + glutamate  (cytosol)

100. Metabolism (Formation/Degradation) of AspGluPro (ASPGLUPROr)
   2 H2O + Aspartyl-Glutamyl-Proline <-> aspartate + glutamate + proline  (cytosol)

101. Metabolism (Formation/Degradation) of AspGluTrp (ASPGLUTRPr)
   2 H2O + Aspartyl-Glutamyl-Tryptophan <-> aspartate + glutamate + tryptophan  (cytosol)

102. Metabolism (Formation/Degradation) of AspHisPro (ASPHISPROr)
   2 H2O + Aspartyl-Histidyl-Proline <-> aspartate + histidine + proline  (cytosol)

103. Metabolism (Formation/Degradation) of AspLysGlu (ASPLYSGLUr)
   2 H2O + Aspartyl-Lysyl-Glutamate <-> aspartate + glutamate + lysine  (cytosol)

104. Metabolism (Formation/Degradation) of AspLysHis (ASPLYSHISr)
   2 H2O + Aspartyl-Lysyl-Histidine <-> aspartate + histidine + lysine  (cytosol)

105. Metabolism (Formation/Degradation) of AspMetAsp (ASPMETASPr)
   2 H2O + Aspartyl-Methionyl-Aspartate <-> 2 aspartate + methionine  (cytosol)

106. Metabolism (Formation/Degradation) of AspProLys (ASPPROLYSr)
   2 H2O + Aspartyl-Prolyl-Lysine <-> aspartate + lysine + proline  (cytosol)

107. Metabolism (Formation/Degradation) of CysAspPhe (CYSASPPHEr)
   2 H2O + Cystyl-Aspartyl-Phenylalanine <-> aspartate + cysteine + phenylalanine  (cytosol)

108. Metabolism (Formation/Degradation) of HisAsp (HISASPr)
   H2O + Histidyl-Aspartate <-> aspartate + histidine  (cytosol)

109. Metabolism (Formation/Degradation) of IleAsp (ILEASPr)
   H2O + Isolecyl-Aspartate <-> aspartate + isoleucine  (cytosol)

110. Metabolism (Formation/Degradation) of LeuAspLys (LEUASPLYSr)
   2 H2O + Leucyl-Aspartyl-Lysine <-> aspartate + leucine + lysine  (cytosol)

111. Metabolism (Formation/Degradation) of PheAsp (PHEASPr)
   H2O + Phenylalanyl-Aspartate <-> aspartate + phenylalanine  (cytosol)

112. Metabolism (Formation/Degradation) of PheLeuAsp (PHELEUASPr)
   2 H2O + Phenylalanyl-Leucyl-Aspartate <-> aspartate + leucine + phenylalanine  (cytosol)

113. Metabolism (Formation/Degradation) of TrpAspAsp (TRPASPASPr)
   2 H2O + Tryptophanyl-Aspartyl-Aspartate <-> 2 aspartate + tryptophan  (cytosol)

114. Metabolism (Formation/Degradation) of TrpValAsp (TRPVALASPr)
   2 H2O + Tryptophanyl-Valyl-Aspartate <-> aspartate + tryptophan + valine  (cytosol)

115. Metabolism (Formation/Degradation) of TrpGlyAsp (TRPGLYASPr)
   2 H2O + Tryptophanyl-Glycyl-Aspartate <-> aspartate + glycine + tryptophan  (cytosol)

116. Metabolism (Formation/Degradation) of GlyHisLys (GLYHISLYSr)
   2 H2O + Glycyl-Histidyl-Lysine <-> glycine + histidine + lysine  (cytosol)

117. Metabolism (Formation/Degradation) of GlyLysCys (GLYLYSCYSr)
   2 H2O + Glycyl-Lysyl-Cysteine <-> cysteine + glycine + lysine  (cytosol)

118. Metabolism (Formation/Degradation) of CysCys (CYSCYSr)
   H2O + Cystyl-Cysteine <-> 2 cysteine  (cytosol)

119. Metabolism (Formation/Degradation) of CysGlnMet (CYSGLNMETr)
   2 H2O + Cystyl-Glutaminyl-Methionine <-> cysteine + glutamine + methionine  (cytosol)

120. Metabolism (Formation/Degradation) of CysGluHis (CYSGLUHISr)
   2 H2O + Cystyl-Glutamyl-Histidine <-> cysteine + glutamate + histidine  (cytosol)

121. Metabolism (Formation/Degradation) of CysGluTrp (CYSGLUTRPr)
   2 H2O + Cystyl-Glutamyl-Tryptophan <-> cysteine + glutamate + tryptophan  (cytosol)

122. Metabolism (Formation/Degradation) of CysLeuThr (CYSLEUTHRr)
   2 H2O + Cystyl-Leucyl-Threonine <-> cysteine + leucine + threonine  (cytosol)

123. Metabolism (Formation/Degradation) of HisCysCys (HISCYSCYSr)
   2 H2O + Histidyl-Cystyl-Cysteine <-> 2 cysteine + histidine  (cytosol)

124. Metabolism (Formation/Degradation) of LysCysHis (LYSCYSHISr)
   2 H2O + Lysyl-Cysteinyl-Histidine <-> cysteine + histidine + lysine  (cytosol)

125. Metabolism (Formation/Degradation) of ProCys (PROCYSr)
   H2O + Prolyl-Cysteine <-> cysteine + proline  (cytosol)

126. Metabolism (Formation/Degradation) of TyrCysGly (TYRCYSGLYr)
   2 H2O + Tyrosyl-Cysteinyl-Glycine <-> cysteine + glycine + tyrosine  (cytosol)

127. Metabolism (Formation/Degradation) of TyrCysThr (TYRCYSTHRr)
   2 H2O + Tyrosyl-Cysteinyl-Threonine <-> cysteine + threonine + tyrosine  (cytosol)

128. Metabolism (Formation/Degradation) of GluThr (GLUTHRr)
   H2O + Glutamyl-Threonine <-> glutamate + threonine  (cytosol)

129. Metabolism (Formation/Degradation) of GlnProGlu (GLNPROGLUr)
   2 H2O + Glutaminyl-Prolyl-Glutamate <-> glutamate + glutamine + proline  (cytosol)

130. Metabolism (Formation/Degradation) of GlnTrpGlu (GLNTRPGLUr)
   2 H2O + Glutaminyl-Tryptophanyl-Glutamate <-> glutamate + glutamine + tryptophan  (cytosol)

131. Metabolism (Formation/Degradation) of GluGlu (GLUGLUr)
   H2O + Glutamyl-Glutamate <-> 2 glutamate  (cytosol)

132. Metabolism (Formation/Degradation) of GluIleLys (GLUILELYSr)
   2 H2O + Glutamyl-Isoleucyl-Lysine <-> glutamate + isoleucine + lysine  (cytosol)

133. Metabolism (Formation/Degradation) of GluLeu (GLULEUr)
   H2O + Glutamyl-Leucine <-> glutamate + leucine  (cytosol)

134. Metabolism (Formation/Degradation) of GluMet (GLUMETr)
   H2O + Glutamyl-Methionine <-> glutamate + methionine  (cytosol)

135. Metabolism (Formation/Degradation) of GluMetHis (GLUMETHISr)
   2 H2O + Glutamyl-Methioninyl-Histidine <-> glutamate + histidine + methionine  (cytosol)

136. Metabolism (Formation/Degradation) of GluThrLys (GLUTHRLYSr)
   2 H2O + Glutamyl-Threonyl-Lysine <-> glutamate + lysine + threonine  (cytosol)

137. Metabolism (Formation/Degradation) of HisGlu (HISGLUr)
   H2O + Histidyl-Glutamate <-> glutamate + histidine  (cytosol)

138. Metabolism (Formation/Degradation) of HisGluGln (HISGLUGLNr)
   2 H2O + Histidyl-Glutamyl-Glutamine <-> glutamate + glutamine + histidine  (cytosol)

139. Metabolism (Formation/Degradation) of HisLysGlu (HISLYSGLUr)
   2 H2O + Histidyl-Lysyl-Glutamate <-> glutamate + histidine + lysine  (cytosol)

140. Metabolism (Formation/Degradation) of IleGlnGlu (ILEGLNGLUr)
   2 H2O + Isolecyl-Glutaminyl-Glutamate <-> glutamate + glutamine + isoleucine  (cytosol)

141. Metabolism (Formation/Degradation) of LysGluGlu (LYSGLUGLUr)
   2 H2O + Lysyl-Glutamyl-Glutamate <-> 2 glutamate + lysine  (cytosol)

142. Metabolism (Formation/Degradation) of ProGluLys (PROGLULYSr)
   2 H2O + Prolyl-Glutamatsyl-Lysine <-> glutamate + lysine + proline  (cytosol)

143. Metabolism (Formation/Degradation) of SerGlyGlu (SERGLYGLUr)
   2 H2O + Seryl-Glycyl-Glutamate <-> glutamate + glycine + serine  (cytosol)

144. Metabolism (Formation/Degradation) of ThrGlnGlu (THRGLNGLUr)
   2 H2O + Threonyl-Glutaminyl-Glutamate <-> glutamate + glutamine + threonine  (cytosol)

145. Metabolism (Formation/Degradation) of TrpGluGly (TRPGLUGLYr)
   2 H2O + Tryptophanyl-Glutamyl-Glycine <-> glutamate + glycine + tryptophan  (cytosol)

146. Metabolism (Formation/Degradation) of TrpGluLeu (TRPGLULEUr)
   2 H2O + Tryptophanyl-Glutamyl-Leucine <-> glutamate + leucine + tryptophan  (cytosol)

147. Metabolism (Formation/Degradation) of TrpGluPro (TRPGLUPROr)
   2 H2O + Tryptophanyl-Glutamyl-Proline <-> glutamate + proline + tryptophan  (cytosol)

148. Metabolism (Formation/Degradation) of TrpGlutyr (TRPGLUTYRr)
   2 H2O + Tryptophanyl-Glutamyl-Tyrosine <-> glutamate + tryptophan + tyrosine  (cytosol)

149. Metabolism (Formation/Degradation) of TrpThrGlu (TRPTHRGLUr)
   2 H2O + Tryptophanyl-Threonyl-Glutamate <-> glutamate + threonine + tryptophan  (cytosol)

150. Metabolism (Formation/Degradation) of TyrGlu (TYRGLUr)
   H2O + Tyrosyl-Glutamate <-> glutamate + tyrosine  (cytosol)

151. Metabolism (Formation/Degradation) of GlntyrLeu (GLNTYRLEUr)
   2 H2O + Glutaminyl-Tyrosyl-Leucine <-> glutamine + leucine + tyrosine  (cytosol)

152. Metabolism (Formation/Degradation) of GlnHisHis (GLNHISHISr)
   2 H2O + Glutaminyl-Histidyl-Histidine <-> glutamine + 2 histidine  (cytosol)

153. Metabolism (Formation/Degradation) of GlnHisLys (GLNHISLYSr)
   2 H2O + Glutaminyl-Histidyl-Lysine <-> glutamine + histidine + lysine  (cytosol)

154. Metabolism (Formation/Degradation) of GlnLysLys (GLNLYSLYSr)
   2 H2O + Glutaminyl-Lysyl-Lysine <-> glutamine + 2 lysine  (cytosol)

155. Metabolism (Formation/Degradation) of GlnLysTrp (GLNLYSTRPr)
   2 H2O + Glutaminyl-Lysyl-Tryptophan <-> glutamine + lysine + tryptophan  (cytosol)

156. Metabolism (Formation/Degradation) of HisMetGln (HISMETGLNr)
   2 H2O + Histidyl-Methionyl-Glutamine <-> glutamine + histidine + methionine  (cytosol)

157. Metabolism (Formation/Degradation) of LysGlnPhe (LYSGLNPHEr)
   2 H2O + Lysyl-Glutaminyl-Phenylalanine <-> glutamine + lysine + phenylalanine  (cytosol)

158. Metabolism (Formation/Degradation) of MetGlntyr (METGLNTYRr)
   2 H2O + Methionyl-Glutaminyl-Tyrosine <-> glutamine + methionine + tyrosine  (cytosol)

159. Metabolism (Formation/Degradation) of PheGlnPhe (PHEGLNPHEr)
   2 H2O + Phenylalanyl-Glutaminyl-Phenylalanine <-> glutamine + 2 phenylalanine  (cytosol)

160. Metabolism (Formation/Degradation) of PhetyrGln (PHETYRGLNr)
   2 H2O + Phenylalanyl-Tyrosinyl-Glutamine <-> glutamine + phenylalanine + tyrosine  (cytosol)

161. Metabolism (Formation/Degradation) of ProGlnPro (PROGLNPROr)
   2 H2O + Prolyl-Glutaminyl-Proline <-> glutamine + 2 proline  (cytosol)

162. Metabolism (Formation/Degradation) of ProValGln (PROVALGLNr)
   2 H2O + Prolyl-Valyl-Glutamine <-> glutamine + proline + valine  (cytosol)

163. Metabolism (Formation/Degradation) of ThrGlntyr (THRGLNTYRr)
   2 H2O + Threonyl-Glutaminyl-Tyrosine <-> glutamine + threonine + tyrosine  (cytosol)

164. Metabolism (Formation/Degradation) of TrpGlnGln (TRPGLNGLNr)
   2 H2O + Tryptophanyl-Glutaminyl-Glutamine <-> 2 glutamine + tryptophan  (cytosol)

165. Metabolism (Formation/Degradation) of TrptyrGln (TRPTYRGLNr)
   2 H2O + Tryptophanyl-Tyrosyl-Glutamine <-> glutamine + tryptophan + tyrosine  (cytosol)

166. Metabolism (Formation/Degradation) of HisTrpHis (HISTRPHISr)
   2 H2O + Histidyl-Tryptophanyl-Histidine <-> 2 histidine + tryptophan  (cytosol)

167. Metabolism (Formation/Degradation) of GlyValHis (GLYVALHISr)
   2 H2O + Glycyl-Valyl-Histidine <-> glycine + histidine + valine  (cytosol)

168. Metabolism (Formation/Degradation) of GlyLysPhe (GLYLYSPHEr)
   2 H2O + Glycyl-Lysyl-Phenylalanine <-> glycine + lysine + phenylalanine  (cytosol)

169. Metabolism (Formation/Degradation) of GlytyrLys (GLYTYRLYSr)
   2 H2O + Glycyl-Tyrosyl-Lysine <-> glycine + lysine + tyrosine  (cytosol)

170. Metabolism (Formation/Degradation) of HisGlyLys (HISGLYLYSr)
   2 H2O + Histidyl-Lysyl-Lysine <-> glycine + histidine + lysine  (cytosol)

171. Metabolism (Formation/Degradation) of TrpGlyVal (TRPGLYVALr)
   2 H2O + Tryptophanyl-Glycyl-Valine <-> glycine + tryptophan + valine  (cytosol)

172. Metabolism (Formation/Degradation) of IleTrptyr (ILETRPTYRr)
   2 H2O + Isolecyl-Tryptophanyl-Tyrosine <-> isoleucine + tryptophan + tyrosine  (cytosol)

173. Metabolism (Formation/Degradation) of HisLysIle (HISLYSILEr)
   2 H2O + Histidyl-Lysyl-Isoleucine <-> histidine + isoleucine + lysine  (cytosol)

174. Metabolism (Formation/Degradation) of HisHisLys (HISHISLYSr)
   2 H2O + Histidyl-Histidyl-Lysine <-> 2 histidine + lysine  (cytosol)

175. Metabolism (Formation/Degradation) of HisLysThr (HISLYSTHRr)
   2 H2O + Histidyl-Lysyl-Threonine <-> histidine + lysine + threonine  (cytosol)

176. Metabolism (Formation/Degradation) of HisLysVal (HISLYSVALr)
   2 H2O + Histidyl-Lysyl-Valine <-> histidine + lysine + valine  (cytosol)

177. Metabolism (Formation/Degradation) of HisMet (HISMETr)
   H2O + Histidyl-Methionine <-> histidine + methionine  (cytosol)

178. Metabolism (Formation/Degradation) of HisProLys (HISPROLYSr)
   2 H2O + Histidyl-Prolyl-Lysine <-> histidine + lysine + proline  (cytosol)

179. Metabolism (Formation/Degradation) of MetHisLys (METHISLYSr)
   2 H2O + Methionyl-Histidyl-Lysine <-> histidine + lysine + methionine  (cytosol)

180. Metabolism (Formation/Degradation) of PheLeuHis (PHELEUHISr)
   2 H2O + Phenylalanyl-Leucyl-Histidine <-> histidine + leucine + phenylalanine  (cytosol)

181. Metabolism (Formation/Degradation) of ProHis (PROHISr)
   H2O + Prolyl-Histidine <-> histidine + proline  (cytosol)

182. Metabolism (Formation/Degradation) of ProHistyr (PROHISTYRr)
   2 H2O + Prolyl-Histidyl-Tyrosine <-> H+ + histidine + proline + tyrosine  (cytosol)

183. Metabolism (Formation/Degradation) of SerLysHis (SERLYSHISr)
   2 H2O + Seryl-Lysyl-Histidine <-> histidine + lysine + serine  (cytosol)

184. Metabolism (Formation/Degradation) of SerTrpHis (SERTRPHISr)
   2 H2O + Seryl-Tryptophanyl-Histidine <-> histidine + serine + tryptophan  (cytosol)

185. Metabolism (Formation/Degradation) of ThrHisHis (THRHISHISr)
   2 H2O + Threonyl-Histidinyl-Histidine <-> 2 histidine + threonine  (cytosol)

186. Metabolism (Formation/Degradation) of TrpHisMet (TRPHISMETr)
   2 H2O + Tryptophanyl-Histidyl-Methionine <-> histidine + methionine + tryptophan  (cytosol)

187. Metabolism (Formation/Degradation) of MetMetIle (METMETILEr)
   2 H2O + Methionyl-Methionyl-Isoleucine <-> isoleucine + 2 methionine  (cytosol)

188. Metabolism (Formation/Degradation) of IleProLys (ILEPROLYSr)
   2 H2O + Isolecyl-Prolyl-Lysine <-> isoleucine + lysine + proline  (cytosol)

189. Metabolism (Formation/Degradation) of LysPheIle (LYSPHEILEr)
   2 H2O + Lysyl-Phenylalanyl-Isoleucine <-> isoleucine + lysine + phenylalanine  (cytosol)

190. Metabolism (Formation/Degradation) of LystyrIle (LYSTYRILEr)
   2 H2O + Lysyl-Tyrosyl-Isoleucine <-> isoleucine + lysine + tyrosine  (cytosol)

191. Metabolism (Formation/Degradation) of TrpIleLys (TRPILELYSr)
   2 H2O + Tryptophanyl-Isoleucyl-Lysine <-> isoleucine + lysine + tryptophan  (cytosol)

192. Metabolism (Formation/Degradation) of TrpIleTrp (TRPILETRPr)
   2 H2O + Tryptophanyl-Isoleucyl-Tryptophan <-> isoleucine + 2 tryptophan  (cytosol)

193. Metabolism (Formation/Degradation) of TrpThrIle (TRPTHRILEr)
   2 H2O + Tryptophanyl-Threonyl-Isoleucine <-> isoleucine + threonine + tryptophan  (cytosol)

194. Metabolism (Formation/Degradation) of PhePheThr (PHEPHETHRr)
   2 H2O + Phenylalanyl-Phenylalaninyl-Threonine <-> 2 phenylalanine + threonine  (cytosol)

195. Metabolism (Formation/Degradation) of LysValPhe (LYSVALPHEr)
   2 H2O + Lysyl-Valyl-Phenylalanine <-> lysine + phenylalanine + valine  (cytosol)

196. Metabolism (Formation/Degradation) of LysLysLys (LYSLYSLYSr)
   2 H2O + Lysyl-Lysyl-Lysine <-> 3 lysine  (cytosol)

197. Metabolism (Formation/Degradation) of LysValTrp (LYSVALTRPr)
   2 H2O + Lysyl-Valyl-Tryptophan <-> lysine + tryptophan + valine  (cytosol)

198. Metabolism (Formation/Degradation) of PheLysPro (PHELYSPROr)
   2 H2O + Phenylalanyl-Lysyl-Proline <-> lysine + phenylalanine + proline  (cytosol)

199. Metabolism (Formation/Degradation) of PheThrLys (PHETHRLYSr)
   2 H2O + Phenylalanyl-Threonyl-Lysine <-> lysine + phenylalanine + threonine  (cytosol)

200. Metabolism (Formation/Degradation) of PhetyrLys (PHETYRLYSr)
   2 H2O + Phenylalanyl-Tyrosinyl-Lysine <-> lysine + phenylalanine + tyrosine  (cytosol)

201. Metabolism (Formation/Degradation) of ProLysPro (PROLYSPROr)
   2 H2O + Prolyl-Lysyl-Proline <-> lysine + 2 proline  (cytosol)

202. Metabolism (Formation/Degradation) of ProTrpLys (PROTRPLYSr)
   2 H2O + Prolyl-Tryptophanyl-Lysine <-> lysine + proline + tryptophan  (cytosol)

203. Metabolism (Formation/Degradation) of SerPheLys (SERPHELYSr)
   2 H2O + Seryl-Phenylalanyl-Lysine <-> lysine + phenylalanine + serine  (cytosol)

204. Metabolism (Formation/Degradation) of TrpLys (TRPLYSr)
   H2O + Tryptophanyl-Lysine <-> lysine + tryptophan  (cytosol)

205. Metabolism (Formation/Degradation) of ValLystyr (VALLYSTYRr)
   2 H2O + Valyl-Lysyl-Tyrosine <-> lysine + tyrosine + valine  (cytosol)

206. Metabolism (Formation/Degradation) of Leutyrtyr (LEUTYRTYRr)
   2 H2O + Leucyl-Tyrosyl-Tyrosine <-> leucine + 2 tyrosine  (cytosol)

207. Metabolism (Formation/Degradation) of LeuLeuTrp (LEULEUTRPr)
   2 H2O + Leucyl-Leucyl-Tryptophan <-> 2 leucine + tryptophan  (cytosol)

208. Metabolism (Formation/Degradation) of LeuPro (LEUPROr)
   H2O + Leucyl-Proline <-> leucine + proline  (cytosol)

209. Metabolism (Formation/Degradation) of LeuSerTrp (LEUSERTRPr)
   2 H2O + Leucyl-Seryl-Tryptophan <-> leucine + serine + tryptophan  (cytosol)

210. Metabolism (Formation/Degradation) of LeuTrp (LEUTRPr)
   H2O + Leucyl-Tryptophan <-> leucine + tryptophan  (cytosol)

211. Metabolism (Formation/Degradation) of LeuVal (LEUVALr)
   H2O + Leucyl-Valine <-> leucine + valine  (cytosol)

212. Metabolism (Formation/Degradation) of PheLeu (PHELEUr)
   H2O + Phenylalanyl-Leucine <-> leucine + phenylalanine  (cytosol)

213. Metabolism (Formation/Degradation) of PheTrpLeu (PHETRPLEUr)
   2 H2O + Phenylalanyl-Tryptophanyl-Leucine <-> leucine + phenylalanine + tryptophan  (cytosol)

214. Metabolism (Formation/Degradation) of TrpLeuVal (TRPLEUVALr)
   2 H2O + Tryptophanyl-Leucyl-Valine <-> leucine + tryptophan + valine  (cytosol)

215. Metabolism (Formation/Degradation) of TrpProLeu (TRPPROLEUr)
   2 H2O + Tryptophanyl-Prolyl-Leucine <-> leucine + proline + tryptophan  (cytosol)

216. Metabolism (Formation/Degradation) of ValLeuPhe (VALLEUPHEr)
   2 H2O + Valyl-Leucyl-Phenylalanine <-> leucine + phenylalanine + valine  (cytosol)

217. Metabolism (Formation/Degradation) of MetTrpPhe (METTRPPHEr)
   2 H2O + Methionyl-Tryptophanyl-Phenylalanine <-> methionine + phenylalanine + tryptophan  (cytosol)

218. Metabolism (Formation/Degradation) of ThrtyrMet (THRTYRMETr)
   2 H2O + Threonyl-Tyrosyl-Methionine <-> methionine + threonine + tyrosine  (cytosol)

219. Metabolism (Formation/Degradation) of TrpMetVal (TRPMETVALr)
   2 H2O + Tryptophanyl-Methionyl-Valine <-> methionine + tryptophan + valine  (cytosol)

220. Metabolism (Formation/Degradation) of TyrValMet (TYRVALMETr)
   2 H2O + Tyrosyl-Valyl-Methionine <-> methionine + tyrosine + valine  (cytosol)

221. Metabolism (Formation/Degradation) of Phetyr (PHETYRr)
   H2O + Phenylalanyl-Tyrosine <-> phenylalanine + tyrosine  (cytosol)

222. Metabolism (Formation/Degradation) of PhePhe (PHEPHEr)
   H2O + Phenylalanyl-Phenylalanine <-> 2 phenylalanine  (cytosol)

223. Metabolism (Formation/Degradation) of PheSerTrp (PHESERTRPr)
   2 H2O + Phenylalanyl-Seryl-Tryptophan <-> phenylalanine + serine + tryptophan  (cytosol)

224. Metabolism (Formation/Degradation) of ProPhe (PROPHEr)
   H2O + Prolyl-Phenylalanine <-> phenylalanine + proline  (cytosol)

225. Metabolism (Formation/Degradation) of TrpPhe (TRPPHEr)
   H2O + Tryptophanyl-Phenylalanine <-> phenylalanine + tryptophan  (cytosol)

226. Metabolism (Formation/Degradation) of TyrPhetyr (TYRPHETYRr)
   2 H2O + Tyrosyl-Phenylalanyl-Tyrosine <-> phenylalanine + 2 tyrosine  (cytosol)

227. Metabolism (Formation/Degradation) of TyrTrpPhe (TYRTRPPHEr)
   2 H2O + Tyrosyl-Tryptophanyl-Phenylalanine <-> phenylalanine + tryptophan + tyrosine  (cytosol)

228. Metabolism (Formation/Degradation) of ValTrpPhe (VALTRPPHEr)
   2 H2O + Valyl-Tryptophanyl-Phenylalanine <-> phenylalanine + tryptophan + valine  (cytosol)

229. Metabolism (Formation/Degradation) of ProTrpThr (PROTRPTHRr)
   2 H2O + Prolyl-Tryptophanyl-Threonine <-> proline + threonine + tryptophan  (cytosol)

230. Metabolism (Formation/Degradation) of ProProPro (PROPROPROr)
   2 H2O + Prolyl-Prolyl-Proline <-> 3 proline  (cytosol)

231. Metabolism (Formation/Degradation) of TrpProVal (TRPPROVALr)
   2 H2O + Tryptophanyl-Prolyl-Valine <-> proline + tryptophan + valine  (cytosol)

232. Metabolism (Formation/Degradation) of ValProTrp (VALPROTRPr)
   2 H2O + Valyl-Prolyl-Tryptophan <-> proline + tryptophan + valine  (cytosol)

233. Metabolism (Formation/Degradation) of TrpGlyLeu (TRPGLYLEUr)
   tryptophan + Glycylleucine <-> H2O + Tryptophanyl-Glycyl-Leucine  (cytosol)

234. Metabolism (Formation/Degradation) of TrpGlyPhe (TRPGLYPHEr)
   tryptophan + Glycyl-Phenylalanine <-> H2O + Tryptophanyl-Glycyl-Phenylalanine  (cytosol)

235. Metabolism (Formation/Degradation) of TrpProGly (TRPPROGLYr)
   tryptophan + L-Prolinylglycine <-> H+ + H2O + Tryptophanyl-Prolyl-Glycine  (cytosol)

236. Metabolism (Formation/Degradation) of TrpSertyr (TRPSERTYRr)
   2 H2O + Tryptophanyl-Seryl-Tyrosine <-> serine + tryptophan + tyrosine  (cytosol)

237. Metabolism (Formation/Degradation) of TrpThrtyr (TRPTHRTYRr)
   2 H2O + Tryptophanyl-Threonyl-Tyrosine <-> threonine + tryptophan + tyrosine  (cytosol)

238. Metabolism (Formation/Degradation) of TyrThr (TYRTHRr)
   H2O + Tyrosyl-Threonine <-> threonine + tyrosine  (cytosol)

239. Metabolism (Formation/Degradation) of Trptyrtyr (TRPTYRTYRr)
   2 H2O + Tryptophanyl-Tyrosyl-Tyrosine <-> tryptophan + 2 tyrosine  (cytosol)

240. Metabolism (Formation/Degradation) of ValTrpVal (VALTRPVALr)
   2 H2O + Valyl-Tryptophanyl-Valine <-> tryptophan + 2 valine  (cytosol)

241. Metabolism (Formation/Degradation) of ValVal (VALVALr)
   H2O + Valyl-Valine <-> 2 valine  (cytosol)

242. Metabolism (Formation/Degradation) of Tyrtyr (TYRTYRr)
   H2O + Tyrosyl-Tyrosine <-> 2 tyrosine  (cytosol)